AGORA2 Erysipelotrichaceae nov ERR1203923: Valine, leucine, and isoleucine metabolism
Organism: Erysipelotrichaceae nov ERR1203923
23 reactions and 16 genes.

1. (R)-2,3-Dihydroxy-3-methylpentanoate:NADP+ oxidoreductase, EC 1.1.1.86
   (R)-2,3-Dihydroxy-3-methylpentanoate + Nicotinamide adenine dinucleotide phosphate ⇌ (R)-3-Hydroxy-3-methyl-2-oxopentanoate + proton + Nicotinamide adenine dinucleotide phosphate - reduced  (cytosol)
   Genes: ERR1203923.contigs.RAST.CDS.4431

2. (S)-2-Aceto-2-hydroxybutanoate isomerase, EC 1.1.1.86, 5.4.99.3
   (S)-2-Aceto-2-hydroxybutanoate ⇌ (R)-3-Hydroxy-3-methyl-2-oxopentanoate  (cytosol)
   Genes: ERR1203923.contigs.RAST.CDS.4431

3. acyl-CoA dehydrogenase (Isobutiryl-CoA), EC 1.3.8.1
   2 isobutyryl-CoA(4-) + O2 → 2 2-Methylprop-2-enoyl-CoA + 2 Water  (cytosol)
   Genes: ERR1203923.contigs.RAST.CDS.2030 or ERR1203923.contigs.RAST.CDS.4152

4. dihydroxy-acid dehydratase (2,3-dihydroxy-3-methylbutanoate), EC 4.2.1.9
   (R)-2,3-Dihydroxy-3-methylbutanoate → 3-methyl-2-oxobutanoate + Water  (cytosol)
   Genes: ERR1203923.contigs.RAST.CDS.4430

5. 3-methyl-2-oxobutanoate synthase, EC 2.3.3.13, 4.1.3.12
   3-Carboxy-3-hydroxy-4-methylpentanoate + Coenzyme A + proton ⇌ 3-methyl-2-oxobutanoate + Acetyl-CoA + Water  (cytosol)
   Genes: ERR1203923.contigs.RAST.CDS.270

6. Valine Transaminase, EC 2.6.1.42, 2.6.1.6
   2-Oxoglutarate + L-valine ⇌ 3-methyl-2-oxobutanoate + L-glutamate  (cytosol)
   Genes: ERR1203923.contigs.RAST.CDS.2807

7. Isoleucine Transaminase, EC 2.6.1.42
   2-Oxoglutarate + L-isoleucine ⇌ 3-methyl-2-oxopentanoate + L-glutamate  (cytosol)
   Genes: ERR1203923.contigs.RAST.CDS.2807

8. 2-oxoisovalerate dehydrogenase (acylating; 3-methyl-2-oxopentanoate), EC 1.2.1.25
   3-methyl-2-oxopentanoate + Coenzyme A + Nicotinamide adenine dinucleotide → 2-methylbutanoyl-CoA(4-) + Carbon dioxide + Nicotinamide adenine dinucleotide - reduced  (cytosol)

9. (S)-2-methylbutanoyl-CoA:oxygen 2,3-oxidoreductase, EC 1.3.8.1
   2 2-methylbutanoyl-CoA(4-) + O2 → 2 2-methylcrotonoyl-CoA(4-) + 2 Water  (cytosol)
   Genes: ERR1203923.contigs.RAST.CDS.4152 or ERR1203923.contigs.RAST.CDS.2030

10. Leucine Transaminase, EC 2.6.1.42, 2.6.1.6, 2.6.1.67
   2-Oxoglutarate + L-leucine ⇌ 4-methyl-2-oxopentanoate + L-glutamate  (cytosol)
   Genes: ERR1203923.contigs.RAST.CDS.2807

11. 2-oxoisovalerate dehydrogenase (acylating; 4-methyl-2-oxopentaoate), EC 1.2.1.25
   4-methyl-2-oxopentanoate + Coenzyme A + Nicotinamide adenine dinucleotide ⇌ Carbon dioxide + Isovaleryl-CoA + Nicotinamide adenine dinucleotide - reduced  (cytosol)

12. Dihydroxy-acid dehydratase (2,3-dihydroxy-3-methylpentanoate), EC 4.2.1.9
   (R)-2,3-Dihydroxy-3-methylpentanoate → 3-methyl-2-oxopentanoate + Water  (cytosol)
   Genes: ERR1203923.contigs.RAST.CDS.4430

13. 3 hydroxyisobutyrate dehydrogenase, EC 1.1.1.31
   3-hydroxy-2-methylpropanoate + Nicotinamide adenine dinucleotide → 2-methyl-3-oxopropanoate + proton + Nicotinamide adenine dinucleotide - reduced  (cytosol)
   Genes: ERR1203923.contigs.RAST.CDS.4155

14. 3-isopropylmalate dehydrogenase (EC 1.1.1.85)
   3-Carboxy-2-hydroxy-4-methylpentanoate + Nicotinamide adenine dinucleotide ⇌ 3-Carboxy-4-methyl-2-oxopentanoate + proton + Nicotinamide adenine dinucleotide - reduced  (cytosol)
   Genes: ERR1203923.contigs.RAST.CDS.267

15. 3-isopropylmalate dehydratase, EC 4.2.1.33
   3-Carboxy-2-hydroxy-4-methylpentanoate ⇌ 2-Isopropylmaleate + Water  (cytosol)
   Genes: ERR1203923.contigs.RAST.CDS.268 or ERR1203923.contigs.RAST.CDS.269 or (ERR1203923.contigs.RAST.CDS.268 and ERR1203923.contigs.RAST.CDS.269)

16. 2-isopropylmalate hydratase, EC 4.2.1.33
   2-Isopropylmaleate + Water ⇌ 3-Carboxy-3-hydroxy-4-methylpentanoate  (cytosol)
   Genes: ERR1203923.contigs.RAST.CDS.268 or ERR1203923.contigs.RAST.CDS.269 or (ERR1203923.contigs.RAST.CDS.269 and ERR1203923.contigs.RAST.CDS.268)

17. ketol-acid reductoisomerase (2,3-dihydroxy-3-methylbutanoate), EC 1.1.1.86
   (R)-2,3-Dihydroxy-3-methylbutanoate + Nicotinamide adenine dinucleotide phosphate ⇌ (S)-2-Acetolactate + proton + Nicotinamide adenine dinucleotide phosphate - reduced  (cytosol)
   Genes: ERR1203923.contigs.RAST.CDS.4431

18. 2-Acetolactate pyruvate-lyase (carboxylating), EC 2.2.1.6
   (S)-2-Acetolactate + Thiamine diphosphate ⇌ Hydroxy ethyl Thiamin diphosphate + Pyruvate  (cytosol)
   Genes: (ERR1203923.contigs.RAST.CDS.4432 or ERR1203923.contigs.RAST.CDS.1683) and (ERR1203923.contigs.RAST.CDS.1684 or ERR1203923.contigs.RAST.CDS.4433)

19. (S)-2-Aceto-2-hydroxybutanoate pyruvate-lyase (carboxylating), EC 2.2.1.6
   2-Oxobutanoate + Hydroxy ethyl Thiamin diphosphate ⇌ (S)-2-Aceto-2-hydroxybutanoate + Thiamine diphosphate  (cytosol)
   Genes: (ERR1203923.contigs.RAST.CDS.4432 or ERR1203923.contigs.RAST.CDS.1683) and (ERR1203923.contigs.RAST.CDS.4433 or ERR1203923.contigs.RAST.CDS.1684)

20. pyruvatethiamin diphosphate acetaldehydetransferase, EC 2.2.1.6
   proton + Pyruvate + Thiamine diphosphate → Carbon dioxide + Hydroxy ethyl Thiamin diphosphate  (cytosol)
   Genes: (ERR1203923.contigs.RAST.CDS.4432 or ERR1203923.contigs.RAST.CDS.1683) and (ERR1203923.contigs.RAST.CDS.4433 or ERR1203923.contigs.RAST.CDS.1684)

21. (S)-2-Acetolactate isomerase, EC 5.4.99.3, 1.1.1.86
   (S)-2-Acetolactate ⇌ 2-Oxo-3-hydroxyisovalerate  (cytosol)
   Genes: ERR1203923.contigs.RAST.CDS.4431

22. ketol-acid reductoisomerase (2,3-dihydroxy-3-methylbutanoate), EC 1.1.1.86
   (R)-2,3-Dihydroxy-3-methylbutanoate + Nicotinamide adenine dinucleotide phosphate ⇌ 2-Oxo-3-hydroxyisovalerate + proton + Nicotinamide adenine dinucleotide phosphate - reduced  (cytosol)
   Genes: ERR1203923.contigs.RAST.CDS.4431

23. 2-Methylacetyl-CoA thiolase, EC 2.3.1.16
   2-methylacetoacetyl-CoA(4-) + Coenzyme A → Acetyl-CoA + Propanoyl-CoA  (cytosol)
   Genes: ERR1203923.contigs.RAST.CDS.4151 or ERR1203923.contigs.RAST.CDS.4150

Genes: ERR1203923.contigs.RAST.CDS.4431, ERR1203923.contigs.RAST.CDS.270, ERR1203923.contigs.RAST.CDS.4432, ERR1203923.contigs.RAST.CDS.1683, ERR1203923.contigs.RAST.CDS.4433, ERR1203923.contigs.RAST.CDS.1684, ERR1203923.contigs.RAST.CDS.4152, ERR1203923.contigs.RAST.CDS.2030, ERR1203923.contigs.RAST.CDS.4430, ERR1203923.contigs.RAST.CDS.4155, ERR1203923.contigs.RAST.CDS.2807, ERR1203923.contigs.RAST.CDS.267, ERR1203923.contigs.RAST.CDS.268, ERR1203923.contigs.RAST.CDS.269, ERR1203923.contigs.RAST.CDS.4151, ERR1203923.contigs.RAST.CDS.4150